One subsystem of m9-EX_T4hcinnm_e:2.02-EX_fer_e:1.4505Context_Model (extrevaro/e-merlin), a genome-scale metabolic model of Pseudomonas putida KT2440: 4 reactions and 4 genes.
The model file names no subsystems; reactions are grouped by the subsystem or pathway that their identifiers have in BiGG, VMH, KEGG or MetaCyc, so a group may be only a fragment of its pathway.

1. Isocitrate lyase, EC 4.1.3.1
   Isocitrate -> Glyoxylate + Succinate  (cytosol)
   Genes: PP_4116

2. Malate synthase, EC 2.3.3.9
   Acetyl-CoA + Glyoxylate + H2O -> CoA + H+ + L-Malate  (cytosol)
   Genes: PP_0356

3. Phosphoenolpyruvate carboxylase, EC 4.1.1.31
   CO2 + H2O + Phosphoenolpyruvate -> H+ + Oxaloacetate + Phosphate  (cytosol)
   Genes: PP_1505

4. Phosphoenolpyruvate carboxykinase, EC 4.1.1.49
   ATP C10H12N5O13P3 + Oxaloacetate -> ADP C10H12N5O10P2 + CO2 + Phosphoenolpyruvate  (cytosol)
   Genes: PP_0253

Subsystem: Anaplerotic Reactions